Ubiquinone and other terpenoid-quinone biosynthesis in an organism or community that the file does not name
Subsystem of allFastcore_output (diCenzo-GC/Tn-Core), a genome-scale metabolic model of an organism or community that the file does not name. It holds 9 reactions and 11 genes.
The model file names no subsystems; reactions are grouped by the subsystem or pathway that their identifiers have in BiGG, VMH, KEGG or MetaCyc, so a group may be only a fragment of its pathway.

1. L-Tyrosine:2-oxoglutarate aminotransferase (rxn00527_c0), EC 2.6.1.1, 2.6.1.5, 2.6.1.57
   2-Oxoglutarate + L-Tyrosine ⇌ L-Glutamate + p-hydroxyphenylpyruvate  (cytosol)
   Genes: smc00385
   Note: PROTEIN_ASSOCIATION:smc00385;KEGG_RID:R00734;PROTEIN_CLASS:2.6.1.5

2. rxn03397_c0, EC 2.1.1.201
   S-Adenosyl-L-methionine + 2-Octaprenyl-6-methoxy-1,4-benzoquinone → H+ + S-Adenosyl-homocysteine + 2-Octaprenyl-3-methyl-6-methoxy-1,4-benzoquinone  (cytosol)
   Genes: smc01155
   Note: PROTEIN_ASSOCIATION:ubiE;KEGG_RID:R04990;PROTEIN_CLASS:2.1.1.-

3. 2-Octaprenyl-3-methyl-6-methoxy-1,4-benzoquinone ,NADPH2:oxygen (rxn04139_c0), EC 1.14.13.-
   NADPH + O2 + 2-Octaprenyl-3-methyl-6-methoxy-1,4-benzoquinone → H2O + NADP + 2-Octaprenyl-3-methyl-5-hydroxy-6-methoxy-1,4-benzoquinone  (cytosol)
   Genes: unknown gene
   Note: PROTEIN_ASSOCIATION:Unknown;KEGG_RID:R06146;PROTEIN_CLASS:1.14.13.-

4. 3-demethylubiquinone-9 3-o-methyltransferase (rxn11946_c0), EC 2.1.1.64
   S-Adenosyl-L-methionine + 2-Octaprenyl-3-methyl-5-hydroxy-6-methoxy-1,4-benzoquinone → Ubiquinone-8 + S-Adenosyl-homocysteine  (cytosol)
   Genes: smc02440
   Note: PROTEIN_ASSOCIATION:UbiG;KEGG_RID:R05614;PROTEIN_CLASS:2.1.1.64

5. chorismate pyruvate-lyase (4-hydroxybenzoate-forming) (rxn00966_c0), EC 4.1.3.40
   Chorismate → Pyruvate + 4-Hydroxybenzoate  (cytosol)
   Genes: unknown gene
   Note: PROTEIN_ASSOCIATION:Unknown;KEGG_RID:R01302;PROTEIN_CLASS:4.1.3.40

6. Hydroxybenzoate octaprenyltransferase (rxn03893_c0), EC 2.5.1.-, 2.5.1.39
   4-Hydroxybenzoate + Farnesylfarnesylgeraniol → PPi + 3-Octaprenyl-4-hydroxybenzoate  (cytosol)
   Genes: smc00988
   Note: PROTEIN_ASSOCIATION:ubiA;KEGG_RID:R05615;PROTEIN_CLASS:2.5.1.-

7. Octaprenyl-hydroxybenzoate decarboxylase (rxn03393_c0), EC 4.1.1.-
   H+ + 3-Octaprenyl-4-hydroxybenzoate → CO2 + 2-Octaprenylphenol  (cytosol)
   Genes: (sma2219 or smb20135 or sma1285) or (smb20136 or sma2217 or sma1288)
   Note: PROTEIN_ASSOCIATION:((sma2219 or smb20135 or sma1285) or (smb20136 or sma2217 or sma1288));KEGG_RID:R04986;PROTEIN_CLASS:4.1.1.-

8. rxn03394 (rxn03394_c0), EC 1.14.13.-
   H+ + NADPH + O2 + 2-Octaprenylphenol → H2O + NADP + 2-Octaprenyl-6-hydroxyphenol  (cytosol)
   Genes: smc01156
   Note: PROTEIN_ASSOCIATION:aarF;KEGG_RID:R04987

9. 2-octaprenyl-6-hydroxyphenol methylase (rxn03395_c0), EC 2.1.1.222
   S-Adenosyl-L-methionine + 2-Octaprenyl-6-hydroxyphenol → H+ + S-Adenosyl-homocysteine + 2-Octaprenyl-6-methoxyphenol  (cytosol)
   Genes: smc02440
   Note: PROTEIN_ASSOCIATION:UbiG;KEGG_RID:R04988;PROTEIN_CLASS:2.1.1.64